ModelinRefCondition_fpram_c (bgoli/cbmpy-dev): Nucleotide Salvage Pathway
Organism: an organism or community that the file does not name
40 reactions.
The model file names no subsystems; reactions are grouped by the subsystem or pathway that their identifiers have in BiGG, VMH, KEGG or MetaCyc, so a group may be only a fragment of its pathway.

1. nicotinate-nucleotide adenylyltransferase reversible, EC 2.7.7.1, 2.7.7.18
   ATP + H+ + Nicotinate D-ribonucleotide <-> Diphosphate + Deamino-NAD+  (cytosol)

2. 5'-nucleotidase (AMP), EC 3.1.3.5
   H2O + AMP -> Phosphate + Adenosine  (cytosol)

3. purine-nucleoside phosphorylase (Adenosine), EC 2.4.2.1
   Phosphate + Adenosine <-> Adenine + alpha-D-Ribose 1-phosphate  (cytosol)

4. adenine phosphoribosyltransferase, EC 2.4.2.7, 2.4.2.8
   Adenine + 5-Phospho-alpha-D-ribose 1-diphosphate -> Diphosphate + AMP  (cytosol)

5. ribonucleoside-diphosphate reductase (UDP), EC 1.17.4.1
   UDP + Reduced thioredoxin -> H2O + dUDP + Oxidized thioredoxin  (cytosol)

6. nucleoside-diphosphate kinase (ATP_dUDP), EC 2.7.4.6
   ATP + dUDP <-> ADP + dUTP  (cytosol)

7. uridylate kinase (dUMP), EC 2.7.4.13, 2.7.4.4, 2.7.4.9
   ATP + dUMP <-> ADP + dUDP  (cytosol)

8. thymidylate synthase, EC 2.1.1.45
   5,10-Methylenetetrahydrofolate + dUMP -> 7,8-Dihydrofolate + dTMP  (cytosol)

9. dTMP kinase, EC 2.7.4.12, 2.7.4.13, 2.7.4.9
   ATP + dTMP <-> ADP + dTDP  (cytosol)

10. nucleoside-diphosphate kinase (ATP_dTDP), EC 2.7.4.6
   ATP + dTDP <-> ADP + dTTP  (cytosol)

11. nucleoside-diphosphate kinase (ATP_UDP), EC 2.7.4.6
   ATP + UDP <-> ADP + UTP  (cytosol)

12. Nucleoside triphosphate pyrophosphorylase (utp), EC 3.6.1.8, 3.6.1.9
   H2O + UTP -> H+ + Diphosphate + UMP  (cytosol)

13. UMP kinase, EC 2.7.4.14, 2.7.4.22, 2.7.4.4
   ATP + UMP <-> ADP + UDP  (cytosol)

14. nucleoside-diphosphate kinase (ATP_GDP), EC 2.7.4.6
   ATP + GDP <-> ADP + GTP  (cytosol)

15. pyruvate kinase(3), EC 2.7.1.40
   H+ + GDP + Phosphoenolpyruvate -> GTP + Pyruvate  (cytosol)

16. pyruvate kinase(2), EC 2.7.1.40
   H+ + Phosphoenolpyruvate + UDP -> Pyruvate + UTP  (cytosol)

17. guanylate cyclase, EC 4.6.1.1, 4.6.1.2
   GTP -> Diphosphate + 3',5'-Cyclic GMP  (cytosol)

18. ADPribose diphosphatase, EC 3.6.1.13
   H2O + ADPribose -> 2 H+ + AMP + alpha-D-Ribose 5-phosphate  (cytosol)

19. thymidine kinase (ATP_thymidine), EC 2.7.1.145, 2.7.1.21
   ATP + Thymidine -> ADP + H+ + dTMP  (cytosol)

20. Nucleoside triphosphate pyrophosphorylase (itp), EC 3.6.1.-, 3.6.1.8, 3.6.1.9
   ITP + H2O -> IMP + Diphosphate + H+  (cytosol)

21. ribonucleoside-diphosphate reductase (GDP), EC 1.17.4.1
   GDP + Reduced thioredoxin -> H2O + dGDP + Oxidized thioredoxin  (cytosol)

22. nucleoside-diphosphate kinase (ATP_dGDP), EC 2.7.4.6
   ATP + dGDP <-> ADP + dGTP  (cytosol)

23. Nucleoside triphosphate tripolyhydrolase, EC 3.1.5.1
   H2O + dGTP -> Inorganic triphosphate + Deoxyguanosine  (cytosol)

24. ribonucleoside-diphosphate reductase (ADP), EC 1.17.4.1
   ADP + Reduced thioredoxin -> H2O + dADP + Oxidized thioredoxin  (cytosol)

25. nucleoside-diphosphate kinase (ATP_dADP), EC 2.7.4.6
   ATP + dADP <-> ADP + dATP  (cytosol)

26. cytidylate kinase (CMP), EC 2.7.4.14, 2.7.4.25
   ATP + CMP <-> ADP + CDP  (cytosol)

27. nucleoside-diphosphate kinase (ATP_CDP), EC 2.7.4.6
   ATP + CDP <-> ADP + CTP  (cytosol)

28. Nucleoside triphosphate pyrophosphorylase (ctp), EC 3.6.1.65, 3.6.1.8, 3.6.1.9
   H2O + CTP -> H+ + Diphosphate + CMP  (cytosol)

29. pyruvate kinase(4), EC 2.7.1.40
   H+ + CDP + Phosphoenolpyruvate -> Pyruvate + CTP  (cytosol)

30. ribonucleoside-diphosphate reductase (CDP), EC 1.17.4.1
   CDP + Reduced thioredoxin -> H2O + dCDP + Oxidized thioredoxin  (cytosol)

31. nucleoside-diphosphate kinase (ATP_dCDP), EC 2.7.4.6
   ATP + dCDP <-> ADP + dCTP  (cytosol)

32. dCTP deaminase, EC 3.5.4.13
   H+ + H2O + dCTP -> Ammonium + dUTP  (cytosol)

33. 5'-nucleotidase (CMP), EC 3.1.3.5, 3.1.3.91
   H2O + CMP -> Phosphate + Cytidine  (cytosol)

34. adenylate kinase, EC 2.7.4.3
   ATP + AMP <-> 2 ADP  (cytosol)

35. Nucleoside triphosphate pyrophosphorylase (gtp), EC 3.6.1.-, 3.6.1.8, 3.6.1.9
   H2O + GTP -> H+ + Diphosphate + GMP  (cytosol)

36. guanylate kinase (GMP_ATP), EC 2.7.4.8
   ATP + GMP <-> ADP + GDP  (cytosol)

37. adenylate cyclase, EC 4.6.1.1
   ATP -> Diphosphate + 3',5'-Cyclic AMP, Adenosine 3[-,5[-cyclic monophosphate, Cyclic adenylic acid  (cytosol)

38. AMP nucleosidase, EC 3.2.2.4
   H2O + AMP -> alpha-D-Ribose 5-phosphate + Adenine  (cytosol)

39. Cytosine deaminase, EC 3.5.4.1
   H+ + H2O + Cytosine -> Ammonium + Uracil  (cytosol)

40. uracil phosphoribosyltransferase, EC 2.4.2.9
   5-Phospho-alpha-D-ribose 1-diphosphate + Uracil -> Diphosphate + UMP  (cytosol)